AGORA2 Bacillus mycoides CER057: Methane metabolism
Organism: Bacillus mycoides CER057
4 reactions and 3 genes.

1. 6-phospho-3-hexuloisomerase, EC 5.3.1.27
   D-arabino-6-Phospho-hex-3-ulose <=> D-Fructose 6-phosphate  (cytosol)
   Genes: WP_002127394.1
   MetaNetX MNXR85335

2. alpha,beta-Dihydroxyethyl-TPP:formaldehyde glycolaldehydetransferase
   alpha,beta-Dihydroxyethyl-ThDP + formaldehyde <=> glycerone + H+ + Thiamine diphosphate  (cytosol)
   Genes: WP_002129043.1

3. D-Xylulose-5-phosphate:formaldehyde glycolaldehydetransferase
   formaldehyde + D-xylulose 5-phosphate(2-) <=> glycerone + Glyceraldehyde 3-phosphate  (cytosol)
   Genes: WP_002129043.1

4. 5,10-Methylenetetrahydromethanopterin: NADP+ Oxidoreductase
   5,10-Methylenetetrahydromethanopterin + NADP+ <=> 5,10-Methenyl-5,6,7,8-tetrahydromethanopterin + NADPH  (cytosol)
   Genes: WP_002124887.1